Arachidonic acid metabolism in Francisella tularensis subsp. tularensis (strain FSC 198)
Subsystem of Path2Models BMID000000141164, a genome-scale metabolic model of Francisella tularensis subsp. tularensis (strain FSC 198). It holds 3 reactions and 2 genes.
The model assigns no subsystems; reactions are grouped by the KEGG pathway of their KEGG reaction, so a group may be only a fragment of its pathway. Arrows are two-way because the pipeline did not curate directions.

1. Glutathione: 15-HPETE oxidoreductase, EC 1.11.1.9
   15(S)-HPETE(1-) + 2 glutathione <-> glutathione disulfide(2-) + H2O + 15(S)-HETE(1-)  (intracellular)
   Genes: FTF0733

2. Glutathione: 5-HPETE oxidoreductase, EC 1.11.1.9
   2 glutathione + 5(S)-HPTE <-> glutathione disulfide(2-) + H2O + 5-hydroxy-6E,8Z,11Z,14Z-icosatetraenoate  (intracellular)
   Genes: FTF0733

3. (5-Glutamyl)-peptide:amino-acid 5-glutamyltransferase, EC 2.3.2.2
   H(+) + an L-amino acid + leukotriene C4 <-> 5-L-glutamyl amino acid + leukotriene D4  (intracellular)
   Genes: FTF1181c